pfal_GII (Chenmengpin/computational-biology): Reactions with no subsystem
Organism: Plasmodium falciparum 3D7
1 reaction.

reaction | equation | compartment | EC | gene rule | PMID
Htl | H+ [lysosome] <-> H+ [cytosol] | several | - | - | -